formaldehyde oxidation VII (THF pathway) in Roseicyclus elongatus
Subsystem of Roseibacterium-elongatum (paromita98/RECONSTRUCTION-OF-GENOME-SCALE-METABOLIC-MODEL), a genome-scale metabolic model of Roseicyclus elongatus. It holds 3 reactions and 2 genes.

- NADP + 5-10-Methylenetetrahydrofolate ⇌ NADPH + 5-10-Methenyltetrahydrofolate in the cytosol. 5,10-methylenetetrahydrofolate:NADP+ oxidoreductase (EC 1.5.1.5), encoded by NZ_CP004372_1_3436709_3435984.
- H2O + 5-10-Methenyltetrahydrofolate ⇌ H+ + 10-Formyltetrahydrofolate in the cytosol. 5,10-Methenyltetrahydrofolate 5-hydrolase(decyclizing) (EC 3.5.4.9), encoded by NZ_CP004372_1_3436709_3435984.
- H2O + 10-Formyltetrahydrofolate → H+ + Formate + Tetrahydrofolate in the cytosol. 10-Formyltetrahydrofolate amidohydrolase (EC 3.5.1.10), encoded by NZ_CP004372_1_3435705_3434878.